Squalene and cholesterol synthesis in Enterococcus faecalis 7330112 3
Subsystem of AGORA2 Enterococcus faecalis 7330112 3, a genome-scale metabolic model of Enterococcus faecalis 7330112 3, version 2.01. It holds 5 reactions and 5 genes.

- CoA + H+ + Hydroxymethylglutaryl-CoA ⇌ Acetoacetyl-CoA + Acetyl-CoA + H2O in the cytosol. Hydroxymethylglutaryl CoA synthase (EC 2.3.3.10), encoded by Q9S_RS11285. MetaNetX MNXR100660.
- ATP + (R)-mevalonate → (R)-5-phosphonatomevalonate(3-) + ADP + H+ in the cytosol. Mevalonate Kinase (ATP) Cytosol, encoded by Q9S_RS13735. MetaNetX MNXR3507.
- (R)-5-phosphonatomevalonate(3-) + ATP → (R)-5-Diphosphomevalonate + ADP in the cytosol. Phosphomevalonate Kinase, Cytosol, encoded by Q9S_RS13745. MetaNetX MNXR69766.
- (R)-5-Diphosphomevalonate + ATP → ADP + CO2 + Isopentenyl diphosphate + phosphate in the cytosol. Diphosphomevalonate Decarboxylase, Cytosol, encoded by Q9S_RS13740. MetaNetX MNXR68753.
- Isopentenyl diphosphate ⇌ Dimethylallyl diphosphate in the cytosol. Isopentenyl-Diphosphate D-Isomerase (EC 5.3.3.2), encoded by Q9S_RS13750. Rhea 23287; KEGG R01123; MetaNetX MNXR100796.